# Pentose and glucuronate interconversions - Bacillus cereus ATCC 14579
KEGG pathway bce00040
Organism: Bacillus cereus ATCC 14579 (Prokaryotes > Bacteria > Bacilli > Bacillus)
Genes are placed on KEGG's reference pathway by orthology. The organism may not use every step.
Class: Metabolism > Carbohydrate metabolism

[Reactions]
- UDP-glucose <=> UDP-glucuronate. UDP-glucose + H2O + 2 NAD+ <=> UDP-glucuronate + 2 NADH + 2 H+ (R00286, EC 1.1.1.22). Catalysed by UDPglucose 6-dehydrogenase: BC5202.
- D-Glucose 1-phosphate => UDP-glucose. UTP + D-Glucose 1-phosphate <=> Diphosphate + UDP-glucose (R00289, EC 2.7.7.9). Catalysed by UTP--glucose-1-phosphate uridylyltransferase: BC4918, BC5275.
- D-Ribulose 5-phosphate <=> D-Xylulose 5-phosphate (R01529, EC 5.1.3.1). Catalysed by ribulose-phosphate 3-epimerase: BC3858.
- D-Ribulose 1-phosphate <=> Glycerone phosphate + Glycolaldehyde (R12696, EC 4.1.2.17). Catalysed by L-fuculose-phosphate aldolase: BC0380.

[Compounds on the reference map, across all species]
Pyruvate; 2-Oxoglutarate; UDP-glucose; D-Glucose 1-phosphate; Glycerone phosphate; Glycerol; UDP-glucuronate; D-Xylose; D-Glucuronate; D-Ribulose 5-phosphate; 2-Dehydro-3-deoxy-D-gluconate; D-Arabinose; D-Xylulose 5-phosphate; L-Arabinose; Glycolaldehyde; D-Ribulose; D-Xylulose; L-Xylulose; D-Galacturonate; Xylitol; 2,5-Dioxopentanoate; Pectate; Ribitol; D-Lyxose; D-Xylonate; L-Ribulose; D-Mannonate; L-Arabitol; D-Tagaturonate; 3-Dehydro-L-gulonate; Pectin; CDP-ribitol; L-Gulonate; D-Altronate; D-Fructuronate; D-Ribitol 5-phosphate; L-Ribulose 5-phosphate; L-Lyxose; D-Arabitol; D-Xylonolactone; Digalacturonate; L-Glyceraldehyde; D-Xylono-1,4-lactone; beta-D-Glucuronoside; L-Xylulose 5-phosphate; 2-Dehydro-3-deoxy-D-xylonate; 5-Dehydro-4-deoxy-D-glucuronate; (4S)-4,6-Dihydroxy-2,5-dioxohexanoate; (4R,5S)-4,5,6-Trihydroxy-2,3-dioxohexanoate; D-Glucuronate 1-phosphate; L-Xylonate; L-Lyxonate; 4-(4-Deoxy-alpha-D-gluc-4-enuronosyl)-D-galacturonate; L-Xylulose 1-phosphate; 3-Dehydro-L-gulonate 6-phosphate; L-Galactonate; 2-Dehydro-3-deoxy-L-galactonate; D-Ribulose 1-phosphate; 4-Deoxy-L-threo-hex-4-enopyranuronate

[Related pathways]
- Glycolysis / Gluconeogenesis; Citrate cycle (TCA cycle); Pentose phosphate pathway; Galactose metabolism; Ascorbate and aldarate metabolism; Starch and sucrose metabolism; Amino sugar and nucleotide sugar metabolism; Glycerolipid metabolism; Inositol phosphate metabolism; Riboflavin metabolism
